One subsystem of model_modified (SysBioChalmers/EnzymeConstrained_humanModels), a genome-scale metabolic model of Homo sapiens: 84 reactions and 65 genes.

- O2 + phenylalanine + tetrahydrobiopterin → dihydrobiopterin + H2O + tyrosine in the cytosol. HMR_3940 (EC 1.14.16.1), encoded by PAH.
- AKG + tyrosine → 4-hydroxyphenylpyruvate + glutamate in the cytosol. HMR_6768 (EC 2.6.1.1, 2.6.1.5, 2.6.1.57), encoded by GOT1 or GOT2 or TAT.
- 4-hydroxyphenylpyruvate + O2 → CO2 + homogentisate in the cytosol. HMR_6772 (EC 1.13.11.27), encoded by HPD.
- homogentisate + O2 → 4-maleylacetoacetate in the cytosol. HMR_6774 (EC 1.13.11.5), encoded by HGD.
- 4-maleylacetoacetate → fumarylacetoacetate in the cytosol. HMR_6776 (EC 5.2.1.2), encoded by GSTZ1.
- fumarylacetoacetate + H2O → acetoacetate + fumarate in the cytosol. HMR_6778 (EC 3.7.1.2), encoded by FAH.
- 4-hydroxyphenylpyruvate + H+ + NADH → 4-hydroxyphenyllactate + NAD+ in the cytosol. (R)-4-Hydroxyphenyllactate Dehydrogenase (EC 1.1.1.222, 1.1.1.237), no gene assigned.
- 4-hydroxyphenyllactate + H2O → 4-coumarate + 4 H+ in the cytosol. HMR_6783, no gene assigned.
- 4-coumarate + ATP + CoA → 4-coumaroyl-CoA + AMP + PPi in the cytosol. HMR_6784 (EC 6.2.1.12), no gene assigned.
- 4-coumaroyl-CoA + CoA + H2O + NAD+ → 4-hydroxybenzoyl-CoA + acetyl-CoA + H+ + NADH in the cytosol. HMR 6785, no gene assigned.
- 4-hydroxybenzoyl-CoA + H2O → 4-hydroxybenzoate + CoA in the cytosol. 4-Hydroxybenzoyl Coenzyme A Hydrolase (EC 3.1.2.23), no gene assigned.
- 4-hydroxy-2-quinolinecarboxylic acid + glutamate + H2O ⇌ AKG + kynurenine in the cytosol. HMR_4222 (EC 2.6.1.7), encoded by AADAT or KYAT3 or KYAT1.
- 3-hydroxy-L-kynurenine + AKG → 4-(2-amino-3-hydroxyphenyl)-2,4-dioxobutanoate + glutamate in the cytosol. HMR_4244 (EC 2.6.1.7), encoded by AADAT or KYAT3 or KYAT1.
- 3-hydroxy-L-kynurenine + AKG ⇌ glutamate + H2O + xanthurenate in the cytosol. HMR_4246 (EC 2.6.1.7), encoded by AADAT or KYAT3 or KYAT1.
- tyrosine → CO2 + tyramine in the cytosol. HMR_6787 (EC 4.1.1.28), encoded by DDC.
- SAM + tyramine → N-methyltyramine + SAH in the cytosol. HMR_6788 (EC 2.1.1.49, 2.1.1.6), encoded by COMT or LRRC51.
- H2O + O2 + tyramine → 4-hydroxyphenylacetaldehyde + H2O2 + NH3 in the cytosol. HMR_6789 (EC 1.4.3.4, 1.4.3.21), encoded by MAOB or AOC3 or MAOA.
- 4-hydroxyphenylacetaldehyde + H2O + NAD+ → 4-hydroxyphenylacetate + H+ + NADH in the cytosol. HMR_6790 (EC 1.2.1.5), encoded by ALDH3B1 or ALDH3A1.
- 4-hydroxyphenylacetaldehyde + H2O + NADP+ → 4-hydroxyphenylacetate + H+ + NADPH in the cytosol. HMR_6791 (EC 1.2.1.5), encoded by ALDH3B1 or ALDH3A1.
- O2 + tryptophan → L-formylkynurenine in the cytosol. HMR_4214 (EC 1.13.11.11, 1.13.11.52), encoded by IDO1 or TDO2 or IDO2.
- H2O + L-formylkynurenine → formate + kynurenine in the cytosol. HMR_4216 (EC 3.5.1.49, 3.5.1.9), encoded by AFMID.
- 3-hydroxy-L-kynurenine + H2O → 3-hydroxyanthranilate + alanine in the cytosol. HMR_4225 (EC 3.7.1.3), encoded by KYNU.
- glutaryl-CoA + ubiquinone → CO2 + crotonyl-CoA + ubiquinol in the mitochondria. HMR_4242 (EC 1.3.8.6), encoded by GCDH.
- FAD + glutaryl-CoA → CO2 + crotonyl-CoA + FADH2 in the mitochondria. HMR_4243 (EC 1.3.8.6), encoded by GCDH.
- tryptophan → CO2 + tryptamine in the cytosol. HMR_6707 (EC 4.1.1.28), encoded by DDC.
- H2O + O2 + tryptamine → H2O2 + indole-3-acetaldehyde + NH3 in the cytosol. HMR_6713 (EC 1.4.3.4, 1.4.3.22), encoded by MAOB or MAOA.
- H2O + indole-3-acetaldehyde + NAD+ → H+ + indoleacetate + NADH in the cytosol. HMR_6714 (EC 1.2.1.3), encoded by ALDH3A2 or ALDH2 or ALDH1B1 or ALDH9A1 or ALDH7A1.
- indoleacetate + SAM → methyl-indole-3-acetate + SAH in the cytosol. HMR_6715 (EC 2.1.1.6), encoded by COMT or LRRC51.
- 5-hydroxy-L-tryptophan + O2 → 5-hydroxy-N-formylkynurenine in the cytosol. HMR_6716 (EC 1.13.11.52), encoded by IDO1 or IDO2.
- 5-hydroxy-N-formylkynurenine + H2O → 5-hydroxykynurenine + formate in the cytosol. HMR_6717 (EC 3.5.1.9), encoded by AFMID.
- 5-hydroxykynurenine → 5-hydroxykynurenamine + CO2 in the cytosol. HMR_6718 (EC 4.1.1.28), encoded by DDC.
- 5-hydroxykynurenamine + O2 → 4,6-dihydroxyquinoline + H2O2 + NH3 in the cytosol. HMR_6719 (EC 1.4.3.4), encoded by MAOB or MAOA.
- L-dopa + SAM → 3-O-methyldopa + SAH in the cytosol. HMR_6730 (EC 2.1.1.6), encoded by COMT or LRRC51.
- L-dopa → CO2 + dopamine in the cytosol. HMR_6731 (EC 4.1.1.28), encoded by DDC.
- H2O + salsolinol ⇌ acetaldehyde + dopamine in the cytosol. HMR_6734, no gene assigned.
- H2O + salsolinol-1-carboxylate ⇌ dopamine + pyruvate in the cytosol. HMR_6738, no gene assigned.
- dopamine + H2O + O2 → 3,4-dihydroxyphenylacetaldehyde + H2O2 + NH3 in the cytosol. HMR_6758 (EC 1.4.3.4, 1.4.3.6, 1.4.3.21, 1.4.3.22), encoded by MAOB or AOC3 or MAOA.
- 3,4-dihydroxyphenylacetaldehyde + H2O + NAD+ → 3,4-dihydroxyphenylacetate + H+ + NADH in the cytosol. HMR_6760 (EC 1.2.1.5), encoded by ALDH3B1 or ALDH3A1.
- 3,4-dihydroxyphenylacetate + SAM → homovanillate + SAH in the cytosol. HMR_6762 (EC 2.1.1.6), encoded by COMT or LRRC51.
- 3,4-dihydroxyphenylacetaldehyde + H2O + NADP+ → 3,4-dihydroxyphenylacetate + H+ + NADPH in the cytosol. HMR_6761 (EC 1.2.1.5), encoded by ALDH3B1 or ALDH3A1.
- dopamine + SAM → 3-methoxytyramine + SAH in the cytosol. HMR_6763 (EC 2.1.1.6), encoded by COMT or LRRC51.
- 3-methoxytyramine + H2O + O2 → 3-methoxy-4-hydroxyphenylacetaldehyde + H2O2 + NH3 in the cytosol. HMR_6764 (EC 1.4.3.4), encoded by MAOB or MAOA.
- 3-methoxy-4-hydroxyphenylacetaldehyde + H2O + NAD+ → H+ + homovanillate + NADH in the cytosol. HMR_6766 (EC 1.2.1.5), encoded by ALDH3B1 or ALDH3A1.
- 3-methoxy-4-hydroxyphenylacetaldehyde + H2O + NADP+ → H+ + homovanillate + NADPH in the cytosol. HMR_6767 (EC 1.2.1.5), encoded by ALDH3B1 or ALDH3A1.
- dopamine + H2O2 ⇌ dopamine-O-quinone + 2 H2O in the cytosol. HMR_6808 (EC 1.11.1.7), encoded by PRDX6.
- dopaminochrome + 2 H+ + H2O ⇌ dopamine-O-quinone + H2O2 in the cytosol. HMR_6813 (EC 1.11.1.7, 1.11.1.8, 1.11.2.2), encoded by PRDX6.
- salsolinol + SAM → N-methylsalsolinol + SAH in the cytosol. HMR_6736 (EC 2.1.1.6), encoded by COMT or LRRC51.
- salsolinol-1-carboxylate → 1,2-dehydrosalsolinol + CO2 + 2 H+ in the cytosol. HMR_6740 (EC 4.1.1.28), encoded by DDC.
- adrenaline + H2O + O2 → 3,4-dihydroxymandelaldehyde + H2O2 + methylamine in the cytosol. HMR_6745 (EC 1.4.3.4), encoded by MAOB or MAOA.
- 3,4-dihydroxymandelaldehyde + H2O + NAD+ → 3,4-dihydroxymandelate + H+ + NADH in the cytosol. HMR_6753 (EC 1.2.1.5), encoded by ALDH3B1 or ALDH3A1.
- 3,4-dihydroxymandelate + SAM ⇌ SAH + vanillylmandelate in the cytosol. Catechol O-Methyltransferase (EC 2.1.1.6), encoded by COMT or LRRC51.
- 3,4-dihydroxymandelaldehyde + H2O + NADP+ → 3,4-dihydroxymandelate + H+ + NADPH in the cytosol. HMR_6754 (EC 1.2.1.5), encoded by ALDH3B1 or ALDH3A1.
- 3,4-dihydroxymandelaldehyde + H+ + NADH ⇌ 3,4-dihydroxyphenylethyleneglycol + NAD+ in the cytosol. HMR_6756 (EC 1.1.1.1), encoded by ADHFE1 or ADH6 or ADH5 or ADH4.
- adrenaline + SAM → L-metanephrine + SAH in the cytosol. HMR_6746 (EC 2.1.1.6), encoded by COMT or LRRC51.
- H2O + L-metanephrine + O2 → 3-methoxy-4-hydroxyphenylglycolaldehyde + H2O2 + methylamine in the cytosol. L-Metanephrine:Oxygen Oxidoreductase (Deaminating) (Flavin-Containing) (EC 1.4.3.4), encoded by MAOB or MAOA.
- 3-methoxy-4-hydroxyphenylglycolaldehyde + H2O + NAD+ → H+ + NADH + vanillylmandelate in the cytosol. HMR_6748 (EC 1.2.1.5), encoded by ALDH3B1 or ALDH3A1.
- 3-methoxy-4-hydroxyphenylglycolaldehyde + H2O + NADP+ → H+ + NADPH + vanillylmandelate in the cytosol. HMR_6749 (EC 1.2.1.5), encoded by ALDH3B1 or ALDH3A1.
- noradrenaline + SAM → normetanephrine + SAH in the cytosol. HMR_6750 (EC 2.1.1.6), encoded by COMT or LRRC51.
- H2O + normetanephrine + O2 → 3-methoxy-4-hydroxyphenylglycolaldehyde + H2O2 + NH3 in the cytosol. HMR_6751 (EC 1.4.3.4), encoded by MAOB or MAOA.
- H2O + noradrenaline + O2 → 3,4-dihydroxymandelaldehyde + H2O2 + NH3 in the cytosol. HMR_6752 (EC 1.4.3.4), encoded by MAOB or MAOA.
- 3,5,3,5-tetraiodo-L-thyronine-beta-D-glucuronoside + UDP ⇌ thyroxine + UDP-glucuronate in the cytosol. HMR_6800 (EC 2.4.1.17), encoded by UGT2B10 or UGT2A3 or UGT2B7 or UGT1A1.
- iodide + NADP+ + triiodothyronine ⇌ NADPH + thyroxine in the cytosol. L-Thyroxine Iodohydrolase (Reducing) (EC 1.97.1.10), encoded by DIO1.
- 3,3,5-triiodo-L-thyronine-beta-D-glucuronoside + UDP ⇌ reverse triiodthyronine + UDP-glucuronate in the cytosol. HMR_6836 (EC 2.4.1.17), encoded by UGT2B10 or UGT2A3 or UGT2B7 or UGT1A1.
- 3,3-diiodo-L-thyronine + iodide + NADP+ ⇌ NADPH + reverse triiodthyronine in the cytosol. Thyroxine 5'-Deiodinase (EC 1.97.1.10), encoded by DIO1.
- PAPS + reverse triiodthyronine → 3,5,3-triiodothyronine-4-sulfate + PAP in the cytosol. HMR 6838 (EC 2.8.2.-), encoded by SULT1C2.
- 3,5,3-triiodothyronine-4-sulfate + H2O → reverse triiodthyronine + sulfate in the cytosol. Steryl-Sulfatase (EC 3.1.6.2), encoded by STS.
- 5-S-glutathionyl-aminochrome reduced ⇌ dopaminochrome + GSH in the cytosol. HMR_6815 (EC 2.5.1.18), encoded by MGST1 or GSTO2 or MGST2 or GSTZ1 or GSTM1 or GSTM3 or MGST3 or GSTO1 or GSTM4 or GSTA4 or GSTT1 or GSTK1 or GSTM2 or GSTA1 or GSTA2.
- 3,5-diiodo-L-thyronine + NADPH ⇌ 3-monoiodo-L-thyronine + iodide + NADP+ in the endoplasmic reticulum. HMR_6849 (EC 1.97.1.10), encoded by DIO1.
- 3,3-diiodo-L-thyronine + iodide + NADP+ ⇌ NADPH + triiodothyronine in the endoplasmic reticulum. HMR_6827 (EC 1.97.1.10, 1.97.1.11), encoded by DIO1.
- 3,5-diiodo-L-thyronine + iodide + NADP+ ⇌ NADPH + triiodothyronine in the endoplasmic reticulum. HMR_6841 (EC 1.97.1.10), encoded by DIO1.
- iodide + NADP+ + triiodothyronine ⇌ NADPH + thyroxine in the endoplasmic reticulum. HMR_6855 (EC 1.97.1.10), encoded by DIO1.
- thyroxine + UDP-glucuronate → 3,5,3,5-tetraiodo-L-thyronine-beta-D-glucuronoside + UDP in the endoplasmic reticulum. HMR_6801 (EC 2.4.1.17), encoded by UGT2B10 or UGT2A3 or UGT2B7 or UGT1A1.
- 3,3-diiodo-L-thyronine + iodide + NADP+ ⇌ NADPH + reverse triiodthyronine in the endoplasmic reticulum. HMR_6835 (EC 1.97.1.10), encoded by DIO1.
- reverse triiodthyronine + UDP-glucuronate → 3,3,5-triiodo-L-thyronine-beta-D-glucuronoside + UDP in the endoplasmic reticulum. HMR_6837 (EC 2.4.1.17), encoded by UGT2B10 or UGT2A3 or UGT2B7 or UGT1A1.
- O2 + phenylalanine → 2-phenylacetamide + CO2 + H2O in the cytosol. L-Phenylalanine:Oxygen Oxidoreductase (Decarboxylating) (EC 1.11.1.7), encoded by PRDX6.
- 2-phenylacetamide + H2O → NH3 + phenylacetate in the cytosol. 2-Phenylacetamide Amidohydrolase (EC 3.5.1.4), encoded by FAAH2.
- O2 + phenylalanine + tetrahydrobiopterin → 4alpha-hydroxytetrahydrobiopterin + tyrosine in the cytosol. HMR_8539 (EC 1.14.16.1), encoded by PAH.
- 3,3-diiodo-L-thyronine + iodide + NADP+ ⇌ NADPH + triiodothyronine in the cytosol. Thyroxine 5'-Deiodinase (EC 1.97.1.10, 1.97.1.11), encoded by DIO1.
- 3,3-diiodo-L-thyronine + PAPS → 3,3-diiodo-L-thyronine-4-O-sulfate + PAP in the cytosol. HMR_6829 (EC 2.8.2.-), encoded by NDST1 or CHST10 or HS6ST1 or CHST7 or HS2ST1 or CHST9 or GAL3ST2 or NDST2 or SULT1C2.
- 3,3-diiodo-L-thyronine-4-O-sulfate + H2O → 3,3-diiodo-L-thyronine + sulfate in the cytosol. HMR_6831 (EC 3.1.6.2), encoded by STS.
- 3,5-diiodo-L-thyronine + PAPS → 3,5-diiodo-L-thyronine-4-O-sulfate + PAP in the cytosol. HMR 6844 (EC 2.8.2.-), encoded by SULT1C2.
- 3,5-diiodo-L-thyronine-4-O-sulfate + H2O → 3,5-diiodo-L-thyronine + sulfate in the cytosol. HMR_6845 (EC 3.1.6.2), encoded by STS.
- 3-monoiodo-L-thyronine + PAPS → 3-monoiodo-L-thyronine-4-O-sulfate + PAP in the cytosol. HMR 6850 (EC 2.8.2.-), encoded by SULT1C2.
- 3-monoiodo-L-thyronine-4-O-sulfate + H2O → 3-monoiodo-L-thyronine + sulfate in the cytosol. HMR_6851 (EC 3.1.6.2), encoded by STS.

Subsystem: Phenylalanine, tyrosine and tryptophan biosynthesis